Lactobacillus delbrueckii subsp. delbrueckii strain KACC 13439 (Tjmoutinho/Lactobacillus): Glycolysis / Gluconeogenesis
Organism: Lactobacillus delbrueckii subsp. delbrueckii
18 reactions and 24 genes.
The model file names no subsystems; reactions are grouped by the subsystem or pathway that their identifiers have in BiGG, VMH, KEGG or MetaCyc, so a group may be only a fragment of its pathway.

1. ATP:oxaloacetate carboxy-lyase (transphosphorylating;phosphoenolpyruvate-forming), EC 4.1.1.49
   ATP + Oxaloacetate -> ADP + CO2 + Phosphoenolpyruvate  (cytosol)
   Genes: 83684_._4_._peg_._737 or 83684_._4_._peg_._738

2. ITP:oxaloacetate carboxy-lyase (adding ITP; phosphoenolpyruvate-forming), EC 4.1.1.32
   Oxaloacetate + ITP <-> CO2 + Phosphoenolpyruvate + IDP  (cytosol)
   Genes: 83684_._4_._peg_._744

3. ATP:pyruvate 2-O-phosphotransferase, EC 2.7.1.40
   ATP + Pyruvate <-> ADP + Phosphoenolpyruvate + H+  (cytosol)
   Genes: 83684_._4_._peg_._769

4. 2-phospho-D-glycerate hydro-lyase (phosphoenolpyruvate-forming), EC 4.2.1.11
   2-Phospho-D-glycerate <-> H2O + Phosphoenolpyruvate  (cytosol)
   Genes: 83684_._4_._peg_._1144 or 83684_._4_._peg_._1150

5. Salicin 6-phosphate glucohydrolase, EC 3.2.1.86
   H2O + Salicin-6P -> beta-D-Glucose 6-phosphate + Saligenin  (cytosol)
   Genes: (83684_._4_._peg_._1093 or 83684_._4_._peg_._1094 or 83684_._4_._peg_._262) or (83684_._4_._peg_._1093 or 83684_._4_._peg_._1094 or 83684_._4_._peg_._262)

6. beta-D-Glucose 6-phosphate ketol-isomerase, EC 5.3.1.9
   beta-D-Glucose 6-phosphate <-> D-fructose-6-phosphate  (cytosol)
   Genes: 83684_._4_._peg_._624

7. ATP:beta-D-glucose 6-phosphotransferase, EC 2.7.1.1, 2.7.1.2
   ATP + beta-D-Glucose <-> ADP + H+ + beta-D-Glucose 6-phosphate  (cytosol)
   Genes: 83684_._4_._peg_._107

8. alpha-D-Glucose 6-phosphate ketol-isomerase, EC 5.1.3.15, 5.3.1.9
   D-glucose-6-phosphate <-> beta-D-Glucose 6-phosphate  (cytosol)
   Genes: 83684_._4_._peg_._624

9. D-Glyceraldehyde-3-phosphate:NAD+ oxidoreductase(phosphorylating), EC 1.2.1.12, 1.2.1.59
   NAD + Phosphate + Glyceraldehyde3-phosphate <-> NADH + H+ + 1,3-Bisphospho-D-glycerate  (cytosol)
   Genes: 83684_._4_._peg_._574

10. ATP:3-phospho-D-glycerate 1-phosphotransferase, EC 2.7.2.3
   ATP + 3-Phosphoglycerate <-> ADP + 1,3-Bisphospho-D-glycerate  (cytosol)
   Genes: 83684_._4_._peg_._575

11. 3-phospho-D-glycerate 1,2-phosphomutase, EC 5.4.2.1, 5.4.2.4
   H+ + 1,3-Bisphospho-D-glycerate <-> DPG  (cytosol)
   Genes: 83684_._4_._peg_._1550

12. GTP:oxaloacetate carboxy-lyase (adding GTP;phosphoenolpyruvate-forming), EC 4.1.1.32
   Oxaloacetate + GTP -> CO2 + GDP + Phosphoenolpyruvate  (cytosol)
   Genes: 83684_._4_._peg_._744

13. (S)-Lactate:NAD+ oxidoreductase, EC 1.1.1.27
   NAD + L-Lactate <-> NADH + Pyruvate + H+  (cytosol)
   Genes: (83684_._4_._peg_._108 or 83684_._4_._peg_._79) or (83684_._4_._peg_._108 or 83684_._4_._peg_._79)

14. D-glyceraldehyde-3-phosphate aldose-ketose-isomerase, EC 5.3.1.1
   Glyceraldehyde3-phosphate <-> Glycerone-phosphate  (cytosol)
   Genes: 83684_._4_._peg_._576

15. Arbutin 6-phosphate glucohydrolase, EC 3.2.1.86
   H2O + Arbutin-6P -> Quinol + beta-D-Glucose 6-phosphate  (cytosol)
   Genes: (83684_._4_._peg_._1093 or 83684_._4_._peg_._1094 or 83684_._4_._peg_._262) or (83684_._4_._peg_._1093 or 83684_._4_._peg_._1094 or 83684_._4_._peg_._262)

16. 2-Phospho-D-glycerate 2,3-phosphomutase, EC 5.4.2.1, 5.4.2.11, 5.4.2.12
   2-Phospho-D-glycerate <-> 3-Phosphoglycerate  (cytosol)
   Genes: 83684_._4_._peg_._1521 or 83684_._4_._peg_._1650 or 83684_._4_._peg_._210

17. Ethanol:NAD+ oxidoreductase, EC 1.1.1.1, 1.1.1.71
   NAD + Ethanol <-> NADH + H+ + Acetaldehyde  (cytosol)
   Genes: (83684_._4_._peg_._1500 or 83684_._4_._peg_._842 or 83684_._4_._peg_._935) or (83684_._4_._peg_._1500 or 83684_._4_._peg_._842 or 83684_._4_._peg_._935)

18. alpha-D-Glucose 1-phosphate 1,6-phosphomutase, EC 5.4.2.2, 5.4.2.5
   Glucose-1-phosphate <-> D-glucose-6-phosphate  (cytosol)
   Genes: 83684_._4_._peg_._171

Genes: 83684_._4_._peg_._737, 83684_._4_._peg_._738, 83684_._4_._peg_._744, 83684_._4_._peg_._769, 83684_._4_._peg_._1093, 83684_._4_._peg_._1094, 83684_._4_._peg_._262, 83684_._4_._peg_._574, 83684_._4_._peg_._624, 83684_._4_._peg_._108, 83684_._4_._peg_._79, 83684_._4_._peg_._576, 83684_._4_._peg_._107, 83684_._4_._peg_._575, 83684_._4_._peg_._1521, 83684_._4_._peg_._1650, 83684_._4_._peg_._210, 83684_._4_._peg_._1500, 83684_._4_._peg_._842, 83684_._4_._peg_._935, 83684_._4_._peg_._1144, 83684_._4_._peg_._1150, 83684_._4_._peg_._1550, 83684_._4_._peg_._171